# Two-component system - Acinetobacter baumannii ACICU
KEGG pathway abc02020
Organism: Acinetobacter baumannii ACICU (Prokaryotes > Bacteria > other Gammaproteobacteria > Acinetobacter)
Derived from the reference map by orthology, which does not show that the pathway is active here.
Class: Environmental Information Processing > Signal transduction

Two-component signal transduction systems enable bacteria to sense, respond, and adapt to changes in their environment or in their intracellular state. Each two-component system consists of a sensor protein-histidine kinase (HK) and a response regulator (RR). In the prototypical two-component pathway, the sensor HK phosphorylates its own conserved His residue in response to a signal(s) in the environment. Subsequently, the phosphoryl group of HK is transferred onto a specific Asp residue on the RR. The activated RR can then effect changes in cellular physiology, often by regulating gene expression. Two-component pathways thus often enable cells to sense and respond to stimuli by inducing changes in transcription.

[Interactions and regulation (reference wiring, genes placed by orthology)]
* Key: -> activation, -| inhibition, => induced expression, =| repressed expression, --- binding, -+- dissociation, ..> indirect effect, -/- lost interaction, ... state change.
* Orthophosphate is linked to ACICU_03574 [phoR] (relation type not given)
* ACICU_03574 [phoR] -> ACICU_03573 [phoB] (phosphorylation)
* Potassium cation is linked to ACICU_03425 [envZ] (relation type not given)
* ACICU_03425 [envZ] -> ACICU_03424 [ompR] (phosphorylation)
* ACICU_00706 [rstB] -> ACICU_00705 [rstA] (phosphorylation)
* ACICU_01152 [csrA] => ACICU_00579 [barA]
* ACICU_00579 [barA] -> ACICU_00259 [uvrY] (phosphorylation)
* ACICU_03131 [baeS] -> ACICU_03130 [baeR] (phosphorylation)
* ACICU_03130 [baeR] => ACICU_00208 [mdtD]
* L-Noradrenaline/L-Adrenaline -> ACICU_03002 [qseC]
* ACICU_03002 [qseC] -> ACICU_03003 [qseB] (phosphorylation)
* Potassium cation -> ACICU_02338 [kdpD]
* ACICU_02338 [kdpD] -> ACICU_02337 [kdpE] (phosphorylation)
* ACICU_02337 [kdpE] => ACICU_02341 [kdpA]; ACICU_02340 [kdpB]; ACICU_02339 [kdpC]
* Nitrogen is linked to ACICU_02100 [glnL] (relation type not given)
* ACICU_02100 [glnL] -> ACICU_02101 [glnG] (phosphorylation)
* ACICU_02101 [glnG] => ACICU_02550 [glnA]
* ACICU_00258 [pilS] -> the complex of ACICU_00257 [pilR] + ACICU_00627 [rpoN] (phosphorylation)
* the complex of ACICU_00257 [pilR] + ACICU_00627 [rpoN] => ACICU_03380 [pilA]
* L-Noradrenaline/L-Adrenaline is linked to ACICU_03002 [qseC] (relation type not given)
* the complex of ACICU_03060 [pilJ] + ACICU_03061 [pilI] -> ACICU_03063 [pilG]; ACICU_03062 [pilH] (phosphorylation)
* ACICU_00282 [algZ] -> ACICU_00283 [algR] (phosphorylation)

[Genes]
* ACICU_03574: Signal transduction histidine kinase [K07636; EC 2.7.13.3]
* ACICU_03573: Response regulator consisting of a CheY-like receiver domain and a winged-helix DNA-binding domain [K07657]
* ACICU_02920: Phosphodiesterase/alkaline phosphatase D [K01113; EC 3.1.3.1]
* ACICU_02654: ABC-type phosphate transport system, periplasmic component [K02040]
* ACICU_03425: Signal transduction histidine kinase [K07638; EC 2.7.13.3]
* ACICU_03424: Response regulator consisting of a CheY-like receiver domain and a winged-helix DNA-binding domain [K07659]
* ACICU_00706: Signal transduction histidine kinase [K07639; EC 2.7.13.3]
* ACICU_00705: Response regulator consisting of a CheY-like receiver domain and a winged-helix DNA-binding domain [K07661]
* ACICU_02801: Trypsin-like serine protease, typically periplasmic [K04771; EC 3.4.21.107]
* ACICU_03131: kinase sensor component of a two component signal transduction system [K07642; EC 2.7.13.3]
* ACICU_03130: Response regulator consisting of a CheY-like receiver domain and a winged-helix DNA-binding domain [K07664]
* ACICU_00208: Permease of the major facilitator superfamily [K18326]
* ACICU_03002: Signal transduction histidine kinase [K07645; EC 2.7.13.3]
* ACICU_03003: Response regulator consisting of a CheY-like receiver domain and a winged-helix DNA-binding domain [K07666]
* ACICU_02338: Osmosensitive K+ channel histidine kinase [K07646; EC 2.7.13.3]
* ACICU_02337: Response regulator consisting of a CheY-like receiver domain and a winged-helix DNA-binding domain [K07667]
* ACICU_02341: K+-transporting ATPase, A chain [K01546]
* ACICU_02340: High-affinity K+ transport system, ATPase chain B [K01547; EC 7.2.2.6]
* ACICU_02339: K+-transporting ATPase, c chain [K01548]
* ACICU_00005: ATPase [K02313]
* ACICU_00942: Outer membrane receptor for ferrienterochelin and colicins [K19611]
* ACICU_00164: Malic enzyme [K00027; EC 1.1.1.38]
* ACICU_00282: predicted signal transduction protein with a C-terminal ATPase domain [K08082; EC 2.7.13.3]
* ACICU_00283: Response regulator of the LytR/AlgR family [K08083]
* ACICU_00579: Signal transduction histidine kinase [K07678; EC 2.7.13.3]
* ACICU_00259: Response regulator containing a CheY-like receiver domain and an HTH DNA-binding domain [K07689]
* ACICU_01152: Carbon storage regulator (could also regulate swarming and quorum sensing) [K03563]
* ACICU_02420: uncharacterized secreted protein [K27078]
* ACICU_02414: uncharacterized secreted protein [K27078]
* ACICU_02417: putative type 1 pili subunit CsuA/B protein [K27078]
* ACICU_02416: P pilus assembly protein, chaperone PapD [K07346]
* ACICU_01549: P pilus assembly protein, porin PapC [K07347]
* ACICU_02415: P pilus assembly protein, porin PapC [K07347]
* ACICU_01811: P pilus assembly protein, porin PapC [K07347]
* ACICU_01512: UTP:GlnB (protein PII) uridylyltransferase [K00990; EC 2.7.7.59]
* ACICU_02100: Signal transduction histidine kinase, nitrogen specific [K07708; EC 2.7.13.3]
* ACICU_02101: Response regulator containing CheY-like receiver, AAA-type ATPase, and DNA-binding domain [K07712]
* ACICU_02550: Glutamine synthetase [K01915; EC 6.3.1.2]
* ACICU_01768: Short chain fatty acids transporter [K02106]
* ACICU_03100: Acetyl-CoA acetyltransferase [K00626; EC 2.3.1.9]
* ACICU_01767: Acetyl-CoA acetyltransferase [K00626; EC 2.3.1.9]
* ACICU_03091: Acetyl-CoA acetyltransferase [K00626; EC 2.3.1.9]
* ACICU_02254: Acetyl-CoA acetyltransferase [K00626; EC 2.3.1.9]
* ACICU_02478: Na+/H+-dicarboxylate symporter [K11103]
* ACICU_02396: Na+/H+-dicarboxylate symporter [K11103]
* ACICU_00897: Na+/H+-dicarboxylate symporter [K11103]
* ACICU_00258: Signal transduction histidine kinase [K02668; EC 2.7.13.3]
* ACICU_00257: Response regulator containing CheY-like receiver, AAA-type ATPase, and DNA-binding domain [K02667]
* ACICU_00627: DNA-directed RNA polymerase specialized sigma subunit [K03092]
* ACICU_03380: Tfp pilus assembly protein, major pilin PilA [K02650]
* ACICU_03060: Methyl-accepting chemotaxis protein [K02660]
* ACICU_03061: Chemotaxis signal transduction protein [K02659]
* ACICU_03063: CheY-like receiver protein [K02657]
* ACICU_03062: CheY-like receiver protein [K02658]
* ACICU_01533: ABC-type polar amino acid transport system, ATPase component [K10004; EC 7.4.2.1]
* ACICU_01532: ABC-type amino acid transport system, permease component [K10002]
* ACICU_01531: ABC-type amino acid transport system, permease component [K10003]
* ACICU_01530: ABC-type amino acid transport/signal transduction system, periplasmic component/domain [K10001]
* ACICU_01504: L-asparaginase/archaeal Glu-tRNAGln amidotransferase subunit D [K05597; EC 3.5.1.38]
* ACICU_01161: cAMP-binding protein - catabolite gene activator and regulatory subunit of cAMP-dependent protein kinase [K10914]
* ACICU_01519: cAMP-binding protein [K10914]
* ACICU_00923: Glutaminase [K01425; EC 3.5.1.2]
* ACICU_01473: Cytochrome bd-type quinol oxidase, subunit 1 [K00425; EC 7.1.1.7]
* ACICU_02039: Cytochrome bd-type quinol oxidase, subunit 1 [K00425; EC 7.1.1.7]
* ACICU_01472: Cytochrome bd-type quinol oxidase, subunit 2 [K00426; EC 7.1.1.7]
* ACICU_02040: Cytochrome bd-type quinol oxidase, subunit 2 [K00426; EC 7.1.1.7]
* ACICU_00278: Outer membrane protein [K12340]
* ACICU_00073: Periplasmic protein [K01991]
* ACICU_00072: Protein-tyrosine-phosphatase [K25307; EC 3.1.3.48]
* ACICU_02243: Protein-tyrosine-phosphatase [K25307; EC 3.1.3.48]
* ACICU_00071: ATPase [K16692; EC 2.7.10.3]
* ACICU_02700: UDP-N-acetylglucosamine 2-epimerase [K01791; EC 5.1.3.14]
* ACICU_00136: N-acyl-L-homoserine lactone synthetase [K13061; EC 2.3.1.184]
* ACICU_00874: Fe2+-dicitrate sensor, membrane component [K07165]
